Valine, leucine and isoleucine biosynthesis - Escherichia coli O6:K15:H31 536 (UPEC)
KEGG pathway ecp00290
Organism: Escherichia coli O6:K15:H31 536 (UPEC) (Prokaryotes > Bacteria > Enterobacteria > Escherichia)
The steps and any description are KEGG's general ones. This genome's genes are matched to them by orthology.
Class: Metabolism > Amino acid metabolism

[Valine/isoleucine biosynthesis, pyruvate => valine / 2-oxobutanoate => isoleucine (module M00019, complete in this genome)]
1. Pyruvate => (S)-2-Acetolactate. (S)-2-Acetolactate + CO2 <=> 2 Pyruvate (R00226, EC 2.2.1.6). Catalysed by acetolactate synthase I/II/III large subunit: ECP_0079, ECP_3878, ECP_3962; acetolactate synthase I/III small subunit: ECP_0080, ECP_3877.
2. (S)-2-Acetolactate <=> 3-Hydroxy-3-methyl-2-oxobutanoic acid (R05071, EC 1.1.1.86). Catalysed by ketol-acid reductoisomerase: ECP_3967.
3. 3-Hydroxy-3-methyl-2-oxobutanoic acid <=> (R)-2,3-Dihydroxy-3-methylbutanoate. (R)-2,3-Dihydroxy-3-methylbutanoate + NADP+ <=> 3-Hydroxy-3-methyl-2-oxobutanoic acid + NADPH + H+ (R04440, EC 1.1.1.86). Catalysed by ketol-acid reductoisomerase: ECP_3967.
Alternative to steps 2-3: (S)-2-Acetolactate => (R)-2,3-Dihydroxy-3-methylbutanoate. (R)-2,3-Dihydroxy-3-methylbutanoate + NADP+ <=> (S)-2-Acetolactate + NADPH + H+ (R04439, EC 1.1.1.86). Catalysed by ketol-acid reductoisomerase: ECP_3967.
4. (R)-2,3-Dihydroxy-3-methylbutanoate => 3-Methyl-2-oxobutanoic acid. (R)-2,3-Dihydroxy-3-methylbutanoate <=> 3-Methyl-2-oxobutanoic acid + H2O (R04441, EC 4.2.1.9). Catalysed by dihydroxy-acid dehydratase: ECP_3964.
5. 3-Methyl-2-oxobutanoic acid => L-Valine. L-Valine + 2-Oxoglutarate <=> 3-Methyl-2-oxobutanoic acid + L-Glutamate (R01214, EC 2.6.1.42). Catalysed by branched-chain amino acid aminotransferase: ECP_3963.
6. New starting compound: 2-Oxobutanoate => (S)-2-Aceto-2-hydroxybutanoate. Pyruvate + 2-Oxobutanoate <=> (S)-2-Aceto-2-hydroxybutanoate + CO2 (R08648, EC 2.2.1.6). Catalysed by acetolactate synthase I/II/III large subunit: ECP_0079, ECP_3878, ECP_3962; acetolactate synthase I/III small subunit: ECP_0080, ECP_3877.
7. (S)-2-Aceto-2-hydroxybutanoate <=> (R)-3-Hydroxy-3-methyl-2-oxopentanoate (R05069, EC 1.1.1.86). Catalysed by ketol-acid reductoisomerase: ECP_3967.
8. (R)-3-Hydroxy-3-methyl-2-oxopentanoate <=> (R)-2,3-Dihydroxy-3-methylpentanoate. (R)-2,3-Dihydroxy-3-methylpentanoate + NADP+ <=> (R)-3-Hydroxy-3-methyl-2-oxopentanoate + NADPH + H+ (R05068, EC 1.1.1.86). Catalysed by ketol-acid reductoisomerase: ECP_3967.
9. (R)-2,3-Dihydroxy-3-methylpentanoate => (S)-3-Methyl-2-oxopentanoic acid. (R)-2,3-Dihydroxy-3-methylpentanoate <=> (S)-3-Methyl-2-oxopentanoic acid + H2O (R05070, EC 4.2.1.9). Catalysed by dihydroxy-acid dehydratase: ECP_3964.
10. (S)-3-Methyl-2-oxopentanoic acid => L-Isoleucine. L-Isoleucine + 2-Oxoglutarate <=> (S)-3-Methyl-2-oxopentanoic acid + L-Glutamate (R02199, EC 2.6.1.42). Catalysed by branched-chain amino acid aminotransferase: ECP_3963.

[Leucine biosynthesis, 2-oxoisovalerate => 2-oxoisocaproate (module M00432, complete in this genome)]
1. 3-Methyl-2-oxobutanoic acid + Acetyl-CoA => alpha-Isopropylmalate. alpha-Isopropylmalate + CoA <=> Acetyl-CoA + 3-Methyl-2-oxobutanoic acid + H2O (R01213, EC 2.3.3.13). Catalysed by 2-isopropylmalate synthase: ECP_0076.
2. alpha-Isopropylmalate <=> (2R,3S)-3-Isopropylmalate. alpha-Isopropylmalate <=> 2-Isopropylmaleate + H2O (R03968, EC 4.2.1.33). Catalysed by 3-isopropylmalate/(R)-2-methylmalate dehydratase large subunit: ECP_0074; 3-isopropylmalate/(R)-2-methylmalate dehydratase small subunit: ECP_0073. Then: (2R,3S)-3-Isopropylmalate <=> 2-Isopropylmaleate + H2O (R04001, EC 4.2.1.33). Catalysed by 3-isopropylmalate/(R)-2-methylmalate dehydratase large subunit: ECP_0074; 3-isopropylmalate/(R)-2-methylmalate dehydratase small subunit: ECP_0073.
3. (2R,3S)-3-Isopropylmalate => 4-Methyl-2-oxopentanoate. (2R,3S)-3-Isopropylmalate + NAD+ <=> (2S)-2-Isopropyl-3-oxosuccinate + NADH + H+ (R04426, EC 1.1.1.85). Catalysed by 3-isopropylmalate dehydrogenase: ECP_0075. Then: 4-Methyl-2-oxopentanoate + CO2 <=> (2S)-2-Isopropyl-3-oxosuccinate (R01652). Non-enzymatic.

[Isoleucine biosynthesis, pyruvate => 2-oxobutanoate (module M00535, partly present)]
1. Pyruvate => (R)-2-Methylmalate. Reaction R07399. No gene is listed for this step.
2. (R)-2-Methylmalate => 2-Methylmaleate. (R)-2-Methylmalate <=> 2-Methylmaleate + H2O (R03896, EC 4.2.1.35). Catalysed by 3-isopropylmalate/(R)-2-methylmalate dehydratase large subunit: ECP_0074; 3-isopropylmalate/(R)-2-methylmalate dehydratase small subunit: ECP_0073.
3. 2-Methylmaleate => D-erythro-3-Methylmalate. 2-Methylmaleate + H2O <=> D-erythro-3-Methylmalate (R03898, EC 4.2.1.35). Catalysed by 3-isopropylmalate/(R)-2-methylmalate dehydratase large subunit: ECP_0074; 3-isopropylmalate/(R)-2-methylmalate dehydratase small subunit: ECP_0073.
4. D-erythro-3-Methylmalate => 2-Oxobutanoate. 2-Oxobutanoate + CO2 + NADH + H+ <=> D-erythro-3-Methylmalate + NAD+ (R00994, EC 1.1.1.85). Catalysed by 3-isopropylmalate dehydrogenase: ECP_0075.

[Further reactions]
L-Threonine => 2-Oxobutanoate. L-Threonine <=> 2-Oxobutanoate + Ammonia (R00996, EC 4.3.1.19). Catalysed by threonine dehydratase: ECP_3965, ECP_3210.
3-Methyl-2-oxobutanoic acid <=> L-Valine. L-Valine + Pyruvate <=> 3-Methyl-2-oxobutanoic acid + L-Alanine (R01215, EC 2.6.1.66). Catalysed by valine--pyruvate aminotransferase: ECP_3676; alanine-synthesizing transaminase: ECP_2329.
L-Leucine <=> 4-Methyl-2-oxopentanoate. L-Leucine + 2-Oxoglutarate <=> 4-Methyl-2-oxopentanoate + L-Glutamate (R01090, EC 2.6.1.42). Catalysed by branched-chain amino acid aminotransferase: ECP_3963.

[Modules complete in this genome]
Valine/isoleucine biosynthesis, pyruvate => valine / 2-oxobutanoate => isoleucine (M00019)
Isoleucine biosynthesis, threonine => 2-oxobutanoate => isoleucine (M00570)
Leucine biosynthesis, 2-oxoisovalerate => 2-oxoisocaproate (M00432)
